Pathway: Metabolic pathways - Halosquirtibacter laminarini (part 1 of 4)
KEGG pathway hlam01100
Organism: Halosquirtibacter laminarini (Prokaryotes > Bacteria > Bacteroidota > Halosquirtibacter)
Genes are placed on KEGG's reference pathway by orthology. The organism may not use every step.
Only part of this genome's gene assignments is listed here.
Class: Pathway map

## Fatty acid biosynthesis, elongation (module M00083, complete in this genome)
1. Acetyl-[acyl-carrier protein] + Malonyl-[acyl-carrier protein] <=> Acetoacetyl-[acp]. Acetyl-[acyl-carrier protein] + Malonyl-[acyl-carrier protein] <=> Acetoacetyl-[acp] + CO2 + Acyl-carrier protein (R04355, EC 2.3.1.179). Catalysed by 3-oxoacyl-[acyl-carrier-protein] synthase II: fabF (K4L44_17275).
2. Acetoacetyl-[acp] <=> (3R)-3-Hydroxybutanoyl-[acyl-carrier protein]. (3R)-3-Hydroxybutanoyl-[acyl-carrier protein] + NADP+ <=> Acetoacetyl-[acp] + NADPH + H+ (R04533, EC 1.1.1.100). Catalysed by 3-oxoacyl-[acyl-carrier protein] reductase: fabG (K4L44_04725).
3. (3R)-3-Hydroxybutanoyl-[acyl-carrier protein] <=> But-2-enoyl-[acyl-carrier protein]. Reaction R04428.
4. But-2-enoyl-[acyl-carrier protein] <=> Butyryl-[acp]. Reaction R04429 or R04430.
5. Butyryl-[acp] + Malonyl-[acyl-carrier protein] <=> 3-Oxohexanoyl-[acp]. Butyryl-[acp] + Malonyl-[acyl-carrier protein] <=> 3-Oxohexanoyl-[acp] + CO2 + Acyl-carrier protein (R04952, EC 2.3.1.179). Catalysed by 3-oxoacyl-[acyl-carrier-protein] synthase II: fabF.
6. 3-Oxohexanoyl-[acp] <=> (3R)-3-Hydroxyhexanoyl-[acyl-carrier protein]. (3R)-3-Hydroxyhexanoyl-[acyl-carrier protein] + NADP+ <=> 3-Oxohexanoyl-[acp] + NADPH + H+ (R04953, EC 1.1.1.100). Catalysed by 3-oxoacyl-[acyl-carrier protein] reductase: fabG.
7. (3R)-3-Hydroxyhexanoyl-[acyl-carrier protein] <=> trans-Hex-2-enoyl-[acp]. Reaction R04954.
8. trans-Hex-2-enoyl-[acp] <=> Hexanoyl-[acp]. Reaction R04955 or R04956.
9. Hexanoyl-[acp] + Malonyl-[acyl-carrier protein] <=> 3-Oxooctanoyl-[acp]. Hexanoyl-[acp] + Malonyl-[acyl-carrier protein] <=> 3-Oxooctanoyl-[acp] + CO2 + Acyl-carrier protein (R04957, EC 2.3.1.179). Catalysed by 3-oxoacyl-[acyl-carrier-protein] synthase II: fabF.
10. 3-Oxooctanoyl-[acp] <=> (3R)-3-Hydroxyoctanoyl-[acyl-carrier protein]. (3R)-3-Hydroxyoctanoyl-[acyl-carrier protein] + NADP+ <=> 3-Oxooctanoyl-[acp] + NADPH + H+ (R04536, EC 1.1.1.100). Catalysed by 3-oxoacyl-[acyl-carrier protein] reductase: fabG.
11. (3R)-3-Hydroxyoctanoyl-[acyl-carrier protein] <=> trans-Oct-2-enoyl-[acp]. Reaction R04537.
12. trans-Oct-2-enoyl-[acp] <=> Octanoyl-[acp]. Reaction R04958 or R04959.
13. Octanoyl-[acp] + Malonyl-[acyl-carrier protein] <=> 3-Oxodecanoyl-[acp]. Octanoyl-[acp] + Malonyl-[acyl-carrier protein] <=> 3-Oxodecanoyl-[acp] + CO2 + Acyl-carrier protein (R04960, EC 2.3.1.179). Catalysed by 3-oxoacyl-[acyl-carrier-protein] synthase II: fabF.
14. 3-Oxodecanoyl-[acp] <=> (3R)-3-Hydroxydecanoyl-[acyl-carrier protein]. (3R)-3-Hydroxydecanoyl-[acyl-carrier protein] + NADP+ <=> 3-Oxodecanoyl-[acp] + NADPH (R04534, EC 1.1.1.100). Catalysed by 3-oxoacyl-[acyl-carrier protein] reductase: fabG.
15. (3R)-3-Hydroxydecanoyl-[acyl-carrier protein] <=> trans-Dec-2-enoyl-[acp]. Reaction R04535.
16. trans-Dec-2-enoyl-[acp] <=> Decanoyl-[acp]. Reaction R04961 or R04962.
17. Decanoyl-[acp] + Malonyl-[acyl-carrier protein] <=> 3-Oxododecanoyl-[acp]. Decanoyl-[acp] + Malonyl-[acyl-carrier protein] <=> 3-Oxododecanoyl-[acp] + CO2 + Acyl-carrier protein (R04963, EC 2.3.1.179). Catalysed by 3-oxoacyl-[acyl-carrier-protein] synthase II: fabF.
18. 3-Oxododecanoyl-[acp] <=> (3R)-3-Hydroxydodecanoyl-[acyl-carrier protein]. (3R)-3-Hydroxydodecanoyl-[acyl-carrier protein] + NADP+ <=> 3-Oxododecanoyl-[acp] + NADPH + H+ (R04964, EC 1.1.1.100). Catalysed by 3-oxoacyl-[acyl-carrier protein] reductase: fabG.
19. (3R)-3-Hydroxydodecanoyl-[acyl-carrier protein] <=> trans-Dodec-2-enoyl-[acp]. Reaction R04965.
20. trans-Dodec-2-enoyl-[acp] <=> Dodecanoyl-[acyl-carrier protein]. Reaction R04724 or R04725.
21. Dodecanoyl-[acyl-carrier protein] + Malonyl-[acyl-carrier protein] <=> 3-Oxotetradecanoyl-[acp]. Dodecanoyl-[acyl-carrier protein] + Malonyl-[acyl-carrier protein] <=> 3-Oxotetradecanoyl-[acp] + CO2 + Acyl-carrier protein (R04726, EC 2.3.1.179). Catalysed by 3-oxoacyl-[acyl-carrier-protein] synthase II: fabF.
22. 3-Oxotetradecanoyl-[acp] <=> (3R)-3-Hydroxytetradecanoyl-[acyl-carrier protein]. (3R)-3-Hydroxytetradecanoyl-[acyl-carrier protein] + NADP+ <=> 3-Oxotetradecanoyl-[acp] + NADPH + H+ (R04566, EC 1.1.1.100). Catalysed by 3-oxoacyl-[acyl-carrier protein] reductase: fabG.
23. (3R)-3-Hydroxytetradecanoyl-[acyl-carrier protein] <=> trans-Tetradec-2-enoyl-[acp]. Reaction R04568.
24. trans-Tetradec-2-enoyl-[acp] <=> Tetradecanoyl-[acp]. Reaction R04966 or R04967.
25. Tetradecanoyl-[acp] + Malonyl-[acyl-carrier protein] <=> 3-Oxohexadecanoyl-[acp]. Tetradecanoyl-[acp] + Malonyl-[acyl-carrier protein] <=> 3-Oxohexadecanoyl-[acp] + CO2 + Acyl-carrier protein (R04968, EC 2.3.1.179). Catalysed by 3-oxoacyl-[acyl-carrier-protein] synthase II: fabF.
26. 3-Oxohexadecanoyl-[acp] <=> (3R)-3-Hydroxypalmitoyl-[acyl-carrier protein]. (3R)-3-Hydroxypalmitoyl-[acyl-carrier protein] + NADP+ <=> 3-Oxohexadecanoyl-[acp] + NADPH + H+ (R04543, EC 1.1.1.100). Catalysed by 3-oxoacyl-[acyl-carrier protein] reductase: fabG.
27. (3R)-3-Hydroxypalmitoyl-[acyl-carrier protein] <=> trans-Hexadec-2-enoyl-[acp]. Reaction R04544.
28. trans-Hexadec-2-enoyl-[acp] <=> Hexadecanoyl-[acp]. Reaction R04969 or R04970.

## Valine/isoleucine biosynthesis, pyruvate => valine / 2-oxobutanoate => isoleucine (module M00019, complete in this genome)
1. Pyruvate <=> (S)-2-Acetolactate. (S)-2-Acetolactate + CO2 <=> 2 Pyruvate (R00226, EC 2.2.1.6). Catalysed by acetolactate synthase I/II/III large subunit: ilvB (K4L44_03025); acetolactate synthase I/III small subunit: ilvN (K4L44_03030).
2. (S)-2-Acetolactate <=> 3-Hydroxy-3-methyl-2-oxobutanoic acid (R05071, EC 1.1.1.86). Catalysed by ketol-acid reductoisomerase: ilvC (K4L44_03035).
3. 3-Hydroxy-3-methyl-2-oxobutanoic acid => (R)-2,3-Dihydroxy-3-methylbutanoate. (R)-2,3-Dihydroxy-3-methylbutanoate + NADP+ <=> 3-Hydroxy-3-methyl-2-oxobutanoic acid + NADPH + H+ (R04440, EC 1.1.1.86). Catalysed by ketol-acid reductoisomerase: ilvC.
* Alternative to steps 2-3: (S)-2-Acetolactate => (R)-2,3-Dihydroxy-3-methylbutanoate. (R)-2,3-Dihydroxy-3-methylbutanoate + NADP+ <=> (S)-2-Acetolactate + NADPH + H+ (R04439, EC 1.1.1.86). Catalysed by ketol-acid reductoisomerase: ilvC.
4. (R)-2,3-Dihydroxy-3-methylbutanoate <=> 3-Methyl-2-oxobutanoic acid. (R)-2,3-Dihydroxy-3-methylbutanoate <=> 3-Methyl-2-oxobutanoic acid + H2O (R04441, EC 4.2.1.9). Catalysed by dihydroxy-acid dehydratase: ilvD (K4L44_03020).
5. 3-Methyl-2-oxobutanoic acid <=> L-Valine. Reaction R01214.
6. New starting compound: 2-Oxobutanoate <=> (S)-2-Aceto-2-hydroxybutanoate. Pyruvate + 2-Oxobutanoate <=> (S)-2-Aceto-2-hydroxybutanoate + CO2 (R08648, EC 2.2.1.6). Catalysed by acetolactate synthase I/II/III large subunit: ilvB; acetolactate synthase I/III small subunit: ilvN.
7. (S)-2-Aceto-2-hydroxybutanoate <=> (R)-3-Hydroxy-3-methyl-2-oxopentanoate (R05069, EC 1.1.1.86). Catalysed by ketol-acid reductoisomerase: ilvC.
8. (R)-3-Hydroxy-3-methyl-2-oxopentanoate => (R)-2,3-Dihydroxy-3-methylpentanoate. (R)-2,3-Dihydroxy-3-methylpentanoate + NADP+ <=> (R)-3-Hydroxy-3-methyl-2-oxopentanoate + NADPH + H+ (R05068, EC 1.1.1.86). Catalysed by ketol-acid reductoisomerase: ilvC.
9. (R)-2,3-Dihydroxy-3-methylpentanoate <=> (S)-3-Methyl-2-oxopentanoic acid. (R)-2,3-Dihydroxy-3-methylpentanoate <=> (S)-3-Methyl-2-oxopentanoic acid + H2O (R05070, EC 4.2.1.9). Catalysed by dihydroxy-acid dehydratase: ilvD.
10. (S)-3-Methyl-2-oxopentanoic acid <=> L-Isoleucine. Reaction R02199.

## Heme biosynthesis, plants and bacteria, glutamate => heme (module M00121, complete in this genome)
1. L-Glutamate <=> L-Glutamyl-tRNA(Glu). tRNA(Glu) + L-Glutamate + ATP <=> L-Glutamyl-tRNA(Glu) + Diphosphate + AMP (R05578, EC 6.1.1.17). Catalysed by glutamyl-tRNA synthetase: gltX (K4L44_16555).
2. L-Glutamyl-tRNA(Glu) <=> (S)-4-Amino-5-oxopentanoate. L-Glutamyl-tRNA(Glu) + NADPH + H+ <=> (S)-4-Amino-5-oxopentanoate + tRNA(Glu) + NADP+ (R04109, EC 1.2.1.70). Catalysed by glutamyl-tRNA reductase: hemA (K4L44_15420).
3. (S)-4-Amino-5-oxopentanoate <=> 5-Aminolevulinate. 5-Aminolevulinate <=> (S)-4-Amino-5-oxopentanoate (R02272, EC 5.4.3.8). Catalysed by glutamate-1-semialdehyde 2,1-aminomutase: hemL (K4L44_15445).
4. 5-Aminolevulinate <=> Porphobilinogen. 2 5-Aminolevulinate <=> Porphobilinogen + 2 H2O (R00036, EC 4.2.1.24). Catalysed by porphobilinogen synthase: hemB (K4L44_15430).
5. Porphobilinogen <=> Hydroxymethylbilane. 4 Porphobilinogen + H2O <=> Hydroxymethylbilane + 4 Ammonia (R00084, EC 2.5.1.61). Catalysed by hydroxymethylbilane synthase: hemC (K4L44_15425).
6. Hydroxymethylbilane <=> Uroporphyrinogen III. Reaction R03165.
7. Uroporphyrinogen III <=> Coproporphyrinogen III. Uroporphyrinogen III <=> Coproporphyrinogen III + 4 CO2 (R03197, EC 4.1.1.37). Catalysed by uroporphyrinogen decarboxylase: hemE (K4L44_15435).
8. Coproporphyrinogen III <=> Protoporphyrinogen IX. Coproporphyrinogen III + 2 S-Adenosyl-L-methionine <=> Protoporphyrinogen IX + 2 CO2 + 2 L-Methionine + 2 5'-Deoxyadenosine (R06895, EC 1.3.98.3). Catalysed by oxygen-independent coproporphyrinogen III oxidase: hemN (K4L44_07855).
9. Protoporphyrinogen IX <=> Protoporphyrin. Protoporphyrinogen IX + 3 Oxygen <=> Protoporphyrin + 3 Hydrogen peroxide (R03222, EC 1.3.3.4). Catalysed by protoporphyrinogen/coproporphyrinogen III oxidase: hemG (K4L44_07630).
10. Protoporphyrin <=> Heme. Protoporphyrin + Fe2+ <=> Heme + 2 H+ (R00310, EC 4.98.1.1). Catalysed by protoporphyrin/coproporphyrin ferrochelatase: hemH (K4L44_06040).

## Histidine biosynthesis, PRPP => histidine (module M00026, complete in this genome)
1. 5-Phospho-alpha-D-ribose 1-diphosphate <=> 1-(5-Phospho-D-ribosyl)-ATP. 1-(5-Phospho-D-ribosyl)-ATP + Diphosphate <=> ATP + 5-Phospho-alpha-D-ribose 1-diphosphate (R01071, EC 2.4.2.17). Catalysed by ATP phosphoribosyltransferase: hisG (K4L44_13590).
2. 1-(5-Phospho-D-ribosyl)-ATP <=> Phosphoribosyl-AMP. Reaction R04035.
3. Phosphoribosyl-AMP <=> 5-(5-Phospho-D-ribosylaminoformimino)-1-(5-phosphoribosyl)-imidazole-4-carboxamide. Reaction R04037.
4. 5-(5-Phospho-D-ribosylaminoformimino)-1-(5-phosphoribosyl)-imidazole-4-carboxamide <=> N-(5'-Phospho-D-1'-ribulosylformimino)-5-amino-1-(5''-phospho-D-ribosyl)-4-imidazolecarboxamide (R04640, EC 5.3.1.16). Catalysed by phosphoribosylformimino-5-aminoimidazole carboxamide ribotide isomerase: hisA (K4L44_13555).
5. N-(5'-Phospho-D-1'-ribulosylformimino)-5-amino-1-(5''-phospho-D-ribosyl)-4-imidazolecarboxamide <=> D-erythro-1-(Imidazol-4-yl)glycerol 3-phosphate. N-(5'-Phospho-D-1'-ribulosylformimino)-5-amino-1-(5''-phospho-D-ribosyl)-4-imidazolecarboxamide + L-Glutamine <=> D-erythro-1-(Imidazol-4-yl)glycerol 3-phosphate + 1-(5'-Phosphoribosyl)-5-amino-4-imidazolecarboxamide + L-Glutamate (R04558, EC 4.3.2.10). Catalysed by imidazole glycerol-phosphate synthase subunit HisF: hisF (K4L44_13550); imidazole glycerol-phosphate synthase subunit HisH: hisH (K4L44_13560).
6. D-erythro-1-(Imidazol-4-yl)glycerol 3-phosphate <=> 3-(Imidazol-4-yl)-2-oxopropyl phosphate. D-erythro-1-(Imidazol-4-yl)glycerol 3-phosphate <=> 3-(Imidazol-4-yl)-2-oxopropyl phosphate + H2O (R03457, EC 4.2.1.19). Catalysed by imidazoleglycerol-phosphate dehydratase / histidinol-phosphatase: hisB (K4L44_13575).
7. 3-(Imidazol-4-yl)-2-oxopropyl phosphate <=> L-Histidinol phosphate. L-Histidinol phosphate + 2-Oxoglutarate <=> 3-(Imidazol-4-yl)-2-oxopropyl phosphate + L-Glutamate (R03243, EC 2.6.1.9). Catalysed by histidinol-phosphate aminotransferase: hisC (K4L44_13580).
8. L-Histidinol phosphate <=> L-Histidinol. L-Histidinol phosphate + H2O <=> L-Histidinol + Orthophosphate (R03013, EC 3.1.3.15). Catalysed by imidazoleglycerol-phosphate dehydratase / histidinol-phosphatase: hisB.
9. L-Histidinol <=> L-Histidinal. L-Histidinol + NAD+ <=> L-Histidinal + NADH + H+ (R03012, EC 1.1.1.23). Catalysed by histidinol dehydrogenase: hisD (K4L44_13585).
10. L-Histidinal <=> L-Histidine. L-Histidinal + H2O + NAD+ <=> L-Histidine + NADH + H+ (R01163, EC 1.1.1.23). Catalysed by histidinol dehydrogenase: hisD.

## Glycolysis (Embden-Meyerhof pathway), glucose => pyruvate (module M00001, complete in this genome)
1. alpha-D-Glucose <=> alpha-D-Glucose 6-phosphate. Reaction R01786 or R02189 or R09085.
2. alpha-D-Glucose 6-phosphate <=> D-Fructose 6-phosphate. Reaction R13199.
3. D-Fructose 6-phosphate <=> D-Fructose 1,6-bisphosphate. ATP + D-Fructose 6-phosphate <=> ADP + D-Fructose 1,6-bisphosphate (R00756, EC 2.7.1.11). Catalysed by 6-phosphofructokinase 1: pfkA (K4L44_14315); ATP-dependent phosphofructokinase / diphosphate-dependent phosphofructokinase: K4L44_14255.
4. D-Fructose 1,6-bisphosphate <=> Glycerone phosphate + D-Glyceraldehyde 3-phosphate (R01068, EC 4.1.2.13). Catalysed by fructose-bisphosphate aldolase, class II: fbaA (K4L44_10995).
5. Glycerone phosphate <=> D-Glyceraldehyde 3-phosphate. D-Glyceraldehyde 3-phosphate <=> Glycerone phosphate (R01015, EC 5.3.1.1). Catalysed by triosephosphate isomerase (TIM): tpiA (K4L44_02300).
6. D-Glyceraldehyde 3-phosphate <=> 3-Phospho-D-glyceroyl phosphate. D-Glyceraldehyde 3-phosphate + Orthophosphate + NAD+ <=> 3-Phospho-D-glyceroyl phosphate + NADH + H+ (R01061, EC 1.2.1.12). Catalysed by glyceraldehyde 3-phosphate dehydrogenase (phosphorylating): gap (K4L44_02855).
7. 3-Phospho-D-glyceroyl phosphate <=> 3-Phospho-D-glycerate. Reaction R01512.
8. 3-Phospho-D-glycerate <=> 2-Phospho-D-glycerate. 2-Phospho-D-glycerate <=> 3-Phospho-D-glycerate (R01518, EC 5.4.2.12). Catalysed by 2,3-bisphosphoglycerate-independent phosphoglycerate mutase: gpmI (K4L44_12765); 2,3-bisphosphoglycerate-independent phosphoglycerate mutase: K4L44_02730.
9. 2-Phospho-D-glycerate <=> Phosphoenolpyruvate. 2-Phospho-D-glycerate <=> Phosphoenolpyruvate + H2O (R00658, EC 4.2.1.11). Catalysed by enolase 1/2/3: eno (K4L44_04800), eno (K4L44_06270).
10. Phosphoenolpyruvate <=> Pyruvate. ATP + Pyruvate <=> ADP + Phosphoenolpyruvate (R00200, EC 2.7.1.40). Catalysed by pyruvate kinase: pyk (K4L44_09630), pyk (K4L44_10185).

## Guanine ribonucleotide biosynthesis, IMP => GDP,GTP (module M00050, complete in this genome)
1. IMP <=> Xanthosine 5'-phosphate. IMP + NAD+ + H2O <=> Xanthosine 5'-phosphate + NADH + H+ (R01130, EC 1.1.1.205). Catalysed by IMP dehydrogenase: guaB (K4L44_01750).
2. Xanthosine 5'-phosphate <=> GMP. ATP + Xanthosine 5'-phosphate + Ammonia <=> AMP + Diphosphate + GMP (R01230, EC 6.3.5.2). Catalysed by GMP synthase (glutamine-hydrolysing): guaA (K4L44_03180). Alternatively: ATP + Xanthosine 5'-phosphate + L-Glutamine + H2O <=> AMP + Diphosphate + GMP + L-Glutamate (R01231, EC 6.3.5.2). Catalysed by GMP synthase (glutamine-hydrolysing): guaA.
3. GMP <=> GDP. ATP + GMP <=> ADP + GDP (R00332, EC 2.7.4.8). Catalysed by guanylate kinase: gmk (K4L44_11200).
4. GDP <=> GTP. ATP + GDP <=> ADP + GTP (R00330, EC 2.7.4.6). Catalysed by nucleoside-diphosphate kinase: ndk (K4L44_07120).

## Pentose phosphate pathway, oxidative phase, glucose-6P => ribulose-5P (module M00006, complete in this genome)
1. beta-D-Glucose 6-phosphate <=> D-Glucono-1,5-lactone 6-phosphate. beta-D-Glucose 6-phosphate + NADP+ <=> D-Glucono-1,5-lactone 6-phosphate + NADPH + H+ (R02736, EC 1.1.1.363, 1.1.1.49). Catalysed by glucose-6-phosphate 1-dehydrogenase: zwf (K4L44_02245). Alternatively: beta-D-Glucose 6-phosphate + NAD+ <=> D-Glucono-1,5-lactone 6-phosphate + NADH + H+ (R10907, EC 1.1.1.363). Catalysed by glucose-6-phosphate 1-dehydrogenase: zwf.
2. D-Glucono-1,5-lactone 6-phosphate <=> 6-Phospho-D-gluconate. D-Glucono-1,5-lactone 6-phosphate + H2O <=> 6-Phospho-D-gluconate (R02035, EC 3.1.1.31). Catalysed by 6-phosphogluconolactonase: pgl (K4L44_02240).
3. 6-Phospho-D-gluconate <=> D-Ribulose 5-phosphate. 6-Phospho-D-gluconate + NADP+ <=> D-Ribulose 5-phosphate + CO2 + NADPH + H+ (R01528, EC 1.1.1.44). Catalysed by 6-phosphogluconate dehydrogenase: gnd (K4L44_10845). Alternatively: 6-Phospho-D-gluconate + NAD+ <=> D-Ribulose 5-phosphate + CO2 + NADH + H+ (R10221, EC 1.1.1.343). Catalysed by 6-phosphogluconate dehydrogenase: gnd.

## PreQ1 biosynthesis, GTP => 7-Aminomethyl-7-deazaguanine (module M00988, complete in this genome)
1. GTP <=> Formamidopyrimidine nucleoside triphosphate. GTP + H2O <=> Formamidopyrimidine nucleoside triphosphate (R00428, EC 3.5.4.16). Catalysed by GTP cyclohydrolase IA: folE (K4L44_10250).
2. Formamidopyrimidine nucleoside triphosphate <=> 2,5-Diaminopyrimidine nucleoside triphosphate. Formamidopyrimidine nucleoside triphosphate + H2O <=> 2,5-Diaminopyrimidine nucleoside triphosphate + Formate (R05046, EC 3.5.4.16). Catalysed by GTP cyclohydrolase IA: folE.
3. 2,5-Diaminopyrimidine nucleoside triphosphate <=> 2,5-Diamino-6-(5'-triphosphoryl-3',4'-trihydroxy-2'-oxopentyl)-amino-4-oxopyrimidine (R05048, EC 3.5.4.16). Catalysed by GTP cyclohydrolase IA: folE.
4. 2,5-Diamino-6-(5'-triphosphoryl-3',4'-trihydroxy-2'-oxopentyl)-amino-4-oxopyrimidine <=> 7,8-Dihydroneopterin 3'-triphosphate. 7,8-Dihydroneopterin 3'-triphosphate + H2O <=> 2,5-Diamino-6-(5'-triphosphoryl-3',4'-trihydroxy-2'-oxopentyl)-amino-4-oxopyrimidine (R04639, EC 3.5.4.16). Catalysed by GTP cyclohydrolase IA: folE.
5. 7,8-Dihydroneopterin 3'-triphosphate <=> 6-Carboxy-5,6,7,8-tetrahydropterin. Reaction R09959.
6. 6-Carboxy-5,6,7,8-tetrahydropterin <=> 7-Carboxy-7-carbaguanine. Reaction R10002.
7. 7-Carboxy-7-carbaguanine <=> 7-Cyano-7-carbaguanine. 2 ATP + Ammonia + 7-Carboxy-7-carbaguanine <=> 2 AMP + 2 Diphosphate + 7-Cyano-7-carbaguanine (R09978, EC 6.3.4.20). Catalysed by 7-cyano-7-deazaguanine synthase: queC (K4L44_02005).
8. 7-Cyano-7-carbaguanine <=> 7-Aminomethyl-7-carbaguanine. Reaction R07605.

## Tryptophan biosynthesis, chorismate => tryptophan (module M00023, complete in this genome)
1. Chorismate <=> Anthranilate. Chorismate + Ammonia <=> Anthranilate + Pyruvate + H2O (R00985, EC 4.1.3.27). Catalysed by anthranilate synthase component II: K4L44_13895. Alternatively: Chorismate + L-Glutamine <=> Anthranilate + Pyruvate + L-Glutamate (R00986, EC 4.1.3.27). Catalysed by anthranilate synthase component II: K4L44_13895.
2. Anthranilate <=> N-(5-Phospho-D-ribosyl)anthranilate. Reaction R01073.
3. N-(5-Phospho-D-ribosyl)anthranilate <=> 1-(2-Carboxyphenylamino)-1-deoxy-D-ribulose 5-phosphate. Reaction R03509.
4. 1-(2-Carboxyphenylamino)-1-deoxy-D-ribulose 5-phosphate <=> Indoleglycerol phosphate. 1-(2-Carboxyphenylamino)-1-deoxy-D-ribulose 5-phosphate <=> Indoleglycerol phosphate + CO2 + H2O (R03508, EC 4.1.1.48). Catalysed by indole-3-glycerol phosphate synthase: trpC (K4L44_16525).
5. Indoleglycerol phosphate <=> L-Tryptophan. L-Serine + Indoleglycerol phosphate <=> L-Tryptophan + D-Glyceraldehyde 3-phosphate + H2O (R02722, EC 4.2.1.20). Catalysed by tryptophan synthase alpha chain: trpA (K4L44_16510); tryptophan synthase beta chain: trpB (K4L44_16515).

## Glycine cleavage system (module M00621, complete in this genome)
1. Glycine + Lipoylprotein <=> [Protein]-S8-aminomethyldihydrolipoyllysine + CO2 (R03425, EC 1.4.4.2). Catalysed by glycine cleavage system P protein (glycine dehydrogenase): gcvP (K4L44_13400).
2. [Protein]-S8-aminomethyldihydrolipoyllysine + Tetrahydrofolate <=> Dihydrolipoylprotein + 5,10-Methylenetetrahydrofolate + Ammonia (R04125, EC 2.1.2.10). Catalysed by glycine cleavage system T protein (aminomethyltransferase): gcvT (K4L44_09995).
3. Dihydrolipoylprotein <=> Lipoylprotein. Dihydrolipoylprotein + NAD+ <=> Lipoylprotein + NADH + H+ (R03815, EC 1.8.1.4). Catalysed by dihydrolipoyl dehydrogenase: K4L44_03635.
4. From the substrate of step 2: Glycine + Tetrahydrofolate <=> Ammonia + 5,10-Methylenetetrahydrofolate. Glycine + Tetrahydrofolate + NAD+ <=> 5,10-Methylenetetrahydrofolate + Ammonia + CO2 + NADH + H+ (R01221, EC 1.4.1.27). Catalysed by glycine cleavage system P protein (glycine dehydrogenase): gcvP; dihydrolipoyl dehydrogenase: K4L44_03635; glycine cleavage system T protein (aminomethyltransferase): gcvT; glycine cleavage system H protein: gcvH (K4L44_17120).

## Pyruvate oxidation, pyruvate => acetyl-CoA (module M00307, complete in this genome)
1. Pyruvate + Thiamin diphosphate => 2-(alpha-Hydroxyethyl)thiamine diphosphate. Pyruvate + Thiamin diphosphate <=> 2-(alpha-Hydroxyethyl)thiamine diphosphate + CO2 (R00014, EC 2.2.1.6). Catalysed by acetolactate synthase I/II/III large subunit: ilvB; acetolactate synthase I/III small subunit: ilvN.
2. 2-(alpha-Hydroxyethyl)thiamine diphosphate + Enzyme N6-(lipoyl)lysine => [Dihydrolipoyllysine-residue acetyltransferase] S-acetyldihydrolipoyllysine + Thiamin diphosphate. Reaction R03270.
3. [Dihydrolipoyllysine-residue acetyltransferase] S-acetyldihydrolipoyllysine => Acetyl-CoA + Enzyme N6-(dihydrolipoyl)lysine. Reaction R02569.
* Alternative to steps 1-3: Pyruvate <=> Acetyl-CoA. Pyruvate + CoA + NAD+ <=> Acetyl-CoA + CO2 + NADH + H+ (R00209, EC 1.2.1.104). Catalysed by dihydrolipoyl dehydrogenase: K4L44_03635. Alternatively: 2 Reduced ferredoxin + Acetyl-CoA + CO2 + 2 H+ <=> 2 Oxidized ferredoxin + Pyruvate + CoA (R01196, EC 1.2.7.1). Catalysed by pyruvate-ferredoxin/flavodoxin oxidoreductase: nifJ (K4L44_02030). Alternatively: Pyruvate + CoA + Oxidized flavodoxin <=> Acetyl-CoA + CO2 + Reduced flavodoxin (R10866, EC 1.2.8.1). Catalysed by pyruvate-ferredoxin/flavodoxin oxidoreductase: nifJ.
4. Enzyme N6-(dihydrolipoyl)lysine <=> Enzyme N6-(lipoyl)lysine. Enzyme N6-(dihydrolipoyl)lysine + NAD+ <=> Enzyme N6-(lipoyl)lysine + NADH + H+ (R07618, EC 1.8.1.4). Catalysed by dihydrolipoyl dehydrogenase: K4L44_03635.

## dTDP-L-Rha biosynthesis, Glc-1P => dTDP-L-Rha (module M00793, complete in this genome)
1. D-Glucose 1-phosphate <=> dTDP-glucose. dTTP + D-Glucose 1-phosphate <=> Diphosphate + dTDP-glucose (R02328, EC 2.7.7.24). Catalysed by glucose-1-phosphate thymidylyltransferase: rfbA (K4L44_09910).
2. dTDP-glucose <=> dTDP-4-oxo-6-deoxy-D-glucose. dTDP-glucose <=> dTDP-4-oxo-6-deoxy-D-glucose + H2O (R06513, EC 4.2.1.46). Catalysed by dTDP-glucose 4,6-dehydratase: rfbB (K4L44_09915).
3. dTDP-4-oxo-6-deoxy-D-glucose <=> dTDP-4-dehydro-beta-L-rhamnose (R06514, EC 5.1.3.13). Catalysed by dTDP-4-dehydrorhamnose 3,5-epimerase: rfbC (K4L44_10450).
4. dTDP-4-dehydro-beta-L-rhamnose <=> dTDP-L-rhamnose. dTDP-L-rhamnose + NADP+ <=> dTDP-4-dehydro-beta-L-rhamnose + NADPH + H+ (R02777, EC 1.1.1.133). Catalysed by dTDP-4-dehydrorhamnose reductase: rfbD (K4L44_10400).

## Lipoic acid biosynthesis, plants and bacteria, octanoyl-ACP => dihydrolipoyl-E2/H (module M00881, complete in this genome)
1. Octanoyl-[acp] <=> [Lipoyl-carrier protein E2]-N6-octanoyl-L-lysine. Octanoyl-[acp] + Lipoyl-carrier protein E2 <=> [Lipoyl-carrier protein E2]-N6-octanoyl-L-lysine + Acyl-carrier protein (R12427, EC 2.3.1.181). Catalysed by lipoyl(octanoyl) transferase: lipB (K4L44_15045).
2. [Lipoyl-carrier protein E2]-N6-octanoyl-L-lysine <=> Enzyme N6-(dihydrolipoyl)lysine. [Lipoyl-carrier protein E2]-N6-octanoyl-L-lysine + [Fe-S] cluster scaffold protein carrying a [4Fe-4S]2+ cluster + 2 S-Adenosyl-L-methionine + 2 Reduced [2Fe-2S] ferredoxin + 8 H+ <=> Enzyme N6-(dihydrolipoyl)lysine + [Fe-S] cluster scaffold protein + 2 Hydrogen sulfide + 4 Fe2+ + 2 L-Methionine + 2 5'-Deoxyadenosine + 2 Oxidized [2Fe-2S] ferredoxin (R12423, EC 2.8.1.8). Catalysed by lipoyl synthase: lipA (K4L44_15050).
3. From the substrate of step 1: Octanoyl-[acp] <=> [Glycine cleavage system H]-N6-octanoyl-L-lysine. Octanoyl-[acp] + Glycine cleavage system H <=> [Glycine cleavage system H]-N6-octanoyl-L-lysine + Acyl-carrier protein (R12428, EC 2.3.1.181). Catalysed by lipoyl(octanoyl) transferase: lipB.
4. [Glycine cleavage system H]-N6-octanoyl-L-lysine <=> Dihydrolipoylprotein. [Glycine cleavage system H]-N6-octanoyl-L-lysine + [Fe-S] cluster scaffold protein carrying a [4Fe-4S]2+ cluster + 2 S-Adenosyl-L-methionine + 2 Reduced [2Fe-2S] ferredoxin + 8 H+ <=> Dihydrolipoylprotein + [Fe-S] cluster scaffold protein + 2 Hydrogen sulfide + 4 Fe2+ + 2 L-Methionine + 2 5'-Deoxyadenosine + 2 Oxidized [2Fe-2S] ferredoxin (R12424, EC 2.8.1.8). Catalysed by lipoyl synthase: lipA.

## Citrate cycle, first carbon oxidation, oxaloacetate => 2-oxoglutarate (module M00010, complete in this genome)
1. Oxaloacetate + Acetyl-CoA <=> Citrate. Reaction R00351.
2. Citrate <=> Isocitrate. Reaction R01325 then R01900 or R01324.
3. Isocitrate <=> 2-Oxoglutarate. Isocitrate + NADP+ <=> Oxalosuccinate + NADPH + H+ (R01899, EC 1.1.1.42). Catalysed by isocitrate dehydrogenase: K4L44_07835. Then: Oxalosuccinate <=> 2-Oxoglutarate + CO2 (R00268, EC 1.1.1.42). Catalysed by isocitrate dehydrogenase: K4L44_07835. Alternatively: Isocitrate + NADP+ <=> 2-Oxoglutarate + CO2 + NADPH + H+ (R00267, EC 1.1.1.42). Catalysed by isocitrate dehydrogenase: K4L44_07835.

## Biotin biosynthesis, pimeloyl-ACP/CoA => biotin (module M00123, complete in this genome)
1. Pimeloyl-[acyl-carrier protein] <=> 8-Amino-7-oxononanoate. Reaction R10124.
2. New starting compound: Pimeloyl-CoA <=> 8-Amino-7-oxononanoate. Reaction R03210.
3. 8-Amino-7-oxononanoate <=> 7,8-Diaminononanoate. S-Adenosyl-L-methionine + 8-Amino-7-oxononanoate <=> S-Adenosyl-4-methylthio-2-oxobutanoate + 7,8-Diaminononanoate (R03231, EC 2.6.1.62). Catalysed by adenosylmethionine---8-amino-7-oxononanoate aminotransferase: bioA (K4L44_14280).
4. 7,8-Diaminononanoate <=> Dethiobiotin. ATP + 7,8-Diaminononanoate + CO2 <=> ADP + Orthophosphate + Dethiobiotin (R03182, EC 6.3.3.3). Catalysed by dethiobiotin synthetase: bioD (K4L44_14260).
5. Dethiobiotin <=> Biotin. Dethiobiotin + Sulfur donor + 2 S-Adenosyl-L-methionine + 2 e- + 2 H+ <=> Biotin + 2 L-Methionine + 2 5'-Deoxyadenosine (R01078, EC 2.8.1.6). Catalysed by biotin synthase: hydE (K4L44_11035), bioB (K4L44_14285).

## Isoleucine biosynthesis, pyruvate => 2-oxobutanoate (module M00535, complete in this genome)
1. Pyruvate <=> (R)-2-Methylmalate. Reaction R07399.
2. (R)-2-Methylmalate <=> 2-Methylmaleate. (R)-2-Methylmalate <=> 2-Methylmaleate + H2O (R03896, EC 4.2.1.35). Catalysed by 3-isopropylmalate/(R)-2-methylmalate dehydratase large subunit: leuC (K4L44_03045); 3-isopropylmalate/(R)-2-methylmalate dehydratase small subunit: leuD (K4L44_03050).
3. 2-Methylmaleate <=> D-erythro-3-Methylmalate. 2-Methylmaleate + H2O <=> D-erythro-3-Methylmalate (R03898, EC 4.2.1.35). Catalysed by 3-isopropylmalate/(R)-2-methylmalate dehydratase large subunit: leuC; 3-isopropylmalate/(R)-2-methylmalate dehydratase small subunit: leuD.
4. D-erythro-3-Methylmalate <=> 2-Oxobutanoate. 2-Oxobutanoate + CO2 + NADH + H+ <=> D-erythro-3-Methylmalate + NAD+ (R00994, EC 1.1.1.85). Catalysed by 3-isopropylmalate dehydrogenase: leuB (K4L44_03060).

## Leucine biosynthesis, 2-oxoisovalerate => 2-oxoisocaproate (module M00432, complete in this genome)
1. 3-Methyl-2-oxobutanoic acid + Acetyl-CoA <=> alpha-Isopropylmalate. Reaction R01213.
